One subsystem of ecModel (SysBioChalmers/EnzymeConstrained_humanModels), a genome-scale metabolic model of Homo sapiens: 599 reactions and 140 genes (part 2 of 3).

reaction | equation | compartment | EC | gene rule | PMID
(arm) | 13-cis-retinoate + UDP-glucuronate => pmet_HMR_8717 | endoplasmic reticulum | - | UGT1A1 or ENSG00000242366 or UGT1A10 | -
(No1) | 1.9399e-07 prot_P22309 [extracellular] + pmet_HMR_8717 [endoplasmic reticulum] => 13-cis-retinoyl-glucuronide [endoplasmic reticulum] + UDP [endoplasmic reticulum] | several | - | UGT1A1 | -
(No2) | 1.9399e-07 prot_Q9HAW9 [extracellular] + pmet_HMR_8717 [endoplasmic reticulum] => 13-cis-retinoyl-glucuronide [endoplasmic reticulum] + UDP [endoplasmic reticulum] | several | - | ENSG00000242366 | -
(No3) | 1.9399e-07 prot_Q9HAW8 [extracellular] + pmet_HMR_8717 [endoplasmic reticulum] => 13-cis-retinoyl-glucuronide [endoplasmic reticulum] + UDP [endoplasmic reticulum] | several | - | UGT1A10 | -
(reversible) (arm) | 13-cis-retinoate + 2 H+ + NADH => pmet_HMR_6676_REV | endoplasmic reticulum | - | ALDH1A2 or ALDH1A1 | -
(reversible) (No1) | 0.0039683 prot_O94788 [extracellular] + pmet_HMR_6676_REV [endoplasmic reticulum] => 13-cis-retinal [endoplasmic reticulum] + H2O [endoplasmic reticulum] + NAD+ [endoplasmic reticulum] | several | - | ALDH1A2 | -
(No1) | 13-cis-retinal [endoplasmic reticulum] + H+ [endoplasmic reticulum] + NADPH [endoplasmic reticulum] + O2 [endoplasmic reticulum] + 1.177e-05 prot_O43174 [extracellular] => 4-OH-13-cis-retinal [endoplasmic reticulum] + H2O [endoplasmic reticulum] + NADP+ [endoplasmic reticulum] | several | - | CYP26A1 | -
(reversible) (No2) | 0.0039683 prot_P00352 [extracellular] + pmet_HMR_6676_REV [endoplasmic reticulum] => 13-cis-retinal [endoplasmic reticulum] + H2O [endoplasmic reticulum] + NAD+ [endoplasmic reticulum] | several | - | ALDH1A1 | -
(No2) | 8.4175e-05 prot_P00352 [extracellular] + pmet_HMR_6676 [endoplasmic reticulum] => 13-cis-retinoate [endoplasmic reticulum] + 2 H+ [endoplasmic reticulum] + NADH [endoplasmic reticulum] | several | - | ALDH1A1 | -
(arm) | H2O + NAD+ + retinal => pmet_HMR_6647 | endoplasmic reticulum | - | ALDH1A2 or ALDH1A1 | -
(No1) | 0.0039683 prot_O94788 [extracellular] + pmet_HMR_6647 [endoplasmic reticulum] => 2 H+ [endoplasmic reticulum] + NADH [endoplasmic reticulum] + retinoate [endoplasmic reticulum] | several | - | ALDH1A2 | -
(No2) | 1.3959e-06 prot_P00352 [extracellular] + pmet_HMR_6647 [endoplasmic reticulum] => 2 H+ [endoplasmic reticulum] + NADH [endoplasmic reticulum] + retinoate [endoplasmic reticulum] | several | - | ALDH1A1 | -
(No1) | H+ [endoplasmic reticulum] + NADPH [endoplasmic reticulum] + O2 [endoplasmic reticulum] + retinal [endoplasmic reticulum] + 2.1786e-05 prot_P05177 [extracellular] => 4-OH-retinal [endoplasmic reticulum] + H2O [endoplasmic reticulum] + NADP+ [endoplasmic reticulum] | several | - | CYP1A2 | -
(reversible) (No2) | 0.0039683 prot_P00352 [extracellular] + pmet_HMR_6674_REV [endoplasmic reticulum] => 13-cis-retinal [endoplasmic reticulum] + H2O [endoplasmic reticulum] + NAD+ [endoplasmic reticulum] | several | - | ALDH1A1 | -
(No2) | 8.4175e-05 prot_P00352 [extracellular] + pmet_HMR_6652 [endoplasmic reticulum] => 9-cis-retinoate [endoplasmic reticulum] + 2 H+ [endoplasmic reticulum] + NADH [endoplasmic reticulum] | several | - | ALDH1A1 | -
(No2) | 1.1067e-06 prot_Q9BPW9 [extracellular] + pmet_HMR_6632 [endoplasmic reticulum] => H+ [endoplasmic reticulum] + NADPH [endoplasmic reticulum] + retinal [endoplasmic reticulum] | several | - | DHRS9 | -
(No3) | 0.15432 prot_Q8IZV5 [extracellular] + pmet_HMR_6632 [endoplasmic reticulum] => H+ [endoplasmic reticulum] + NADPH [endoplasmic reticulum] + retinal [endoplasmic reticulum] | several | - | RDH10 | -
(No4) | 1.1067e-06 prot_Q96NR8 [extracellular] + pmet_HMR_6632 [endoplasmic reticulum] => H+ [endoplasmic reticulum] + NADPH [endoplasmic reticulum] + retinal [endoplasmic reticulum] | several | - | RDH12 | -
(No5) | 0.15432 prot_O75911 [extracellular] + pmet_HMR_6632 [endoplasmic reticulum] => H+ [endoplasmic reticulum] + NADPH [endoplasmic reticulum] + retinal [endoplasmic reticulum] | several | - | DHRS3 | -
(arm) | NAD+ + retinol => pmet_HMR_6633 | endoplasmic reticulum | - | HSD17B6 or RDH5 or ADHFE1 or SDR16C5 or ADH6 or ADH1A or ADH7 or ADH1B or ADH5 or ADH4 or ADH1C | -
(No1) | 0.00098155 prot_O14756 [extracellular] + pmet_HMR_6633 [endoplasmic reticulum] => H+ [endoplasmic reticulum] + NADH [endoplasmic reticulum] + retinal [endoplasmic reticulum] | several | - | HSD17B6 | -
(No2) | 2.2401e-09 prot_Q92781 [extracellular] + pmet_HMR_6633 [endoplasmic reticulum] => H+ [endoplasmic reticulum] + NADH [endoplasmic reticulum] + retinal [endoplasmic reticulum] | several | - | RDH5 | -
(No3) | 0.0064977 prot_Q8IWW8 [extracellular] + pmet_HMR_6633 [endoplasmic reticulum] => H+ [endoplasmic reticulum] + NADH [endoplasmic reticulum] + retinal [endoplasmic reticulum] | several | - | ADHFE1 | -
(No4) | 0.013889 prot_Q8N3Y7 [extracellular] + pmet_HMR_6633 [endoplasmic reticulum] => H+ [endoplasmic reticulum] + NADH [endoplasmic reticulum] + retinal [endoplasmic reticulum] | several | - | SDR16C5 | -
(No5) | 0.00038742 prot_P28332 [extracellular] + pmet_HMR_6633 [endoplasmic reticulum] => H+ [endoplasmic reticulum] + NADH [endoplasmic reticulum] + retinal [endoplasmic reticulum] | several | - | ADH6 | -
(No6) | 0.00038742 prot_P07327 [extracellular] + pmet_HMR_6633 [endoplasmic reticulum] => H+ [endoplasmic reticulum] + NADH [endoplasmic reticulum] + retinal [endoplasmic reticulum] | several | - | ADH1A | -
(No7) | 0.00038742 prot_P40394 [extracellular] + pmet_HMR_6633 [endoplasmic reticulum] => H+ [endoplasmic reticulum] + NADH [endoplasmic reticulum] + retinal [endoplasmic reticulum] | several | - | ADH7 | -
(No8) | 0.00038742 prot_P00325 [extracellular] + pmet_HMR_6633 [endoplasmic reticulum] => H+ [endoplasmic reticulum] + NADH [endoplasmic reticulum] + retinal [endoplasmic reticulum] | several | - | ADH1B | -
(No9) | 1.5288e-07 prot_P11766 [extracellular] + pmet_HMR_6633 [endoplasmic reticulum] => H+ [endoplasmic reticulum] + NADH [endoplasmic reticulum] + retinal [endoplasmic reticulum] | several | - | ADH5 | -
(No10) | 0.00038742 prot_P08319 [extracellular] + pmet_HMR_6633 [endoplasmic reticulum] => H+ [endoplasmic reticulum] + NADH [endoplasmic reticulum] + retinal [endoplasmic reticulum] | several | - | ADH4 | -
(No11) | 0.00038742 prot_P00326 [extracellular] + pmet_HMR_6633 [endoplasmic reticulum] => H+ [endoplasmic reticulum] + NADH [endoplasmic reticulum] + retinal [endoplasmic reticulum] | several | - | ADH1C | -
(No1) | H+ [endoplasmic reticulum] + NADPH [endoplasmic reticulum] + O2 [endoplasmic reticulum] + retinol [endoplasmic reticulum] + 1.177e-05 prot_Q9NR63 [extracellular] => 4-hydroxyvitamin A1 [endoplasmic reticulum] + H2O [endoplasmic reticulum] + NADP+ [endoplasmic reticulum] | several | - | CYP26B1 | -
(No1) | beta-carotene [cytosol] + O2 [cytosol] + 3.7037e-05 prot_Q9HAY6 [extracellular] => 2 retinal [cytosol] | several | - | BCO1 | -
HMR_6651 | retinal => 11-cis-retinal | cytosol | - | RBP2 or RBP1 | -
(arm) | 11-cis-retinal + H+ + NADH => pmet_HMR_6638 | cytosol | - | HSD17B6 or RDH5 or RDH16 or RLBP1 or DHRS4 or SDR16C5 or DHRS4L2 or RBP3 or ENSG00000284807 | -
(No1) | 0.0004067 prot_O14756 [extracellular] + pmet_HMR_6638 [cytosol] => 11-cis-retinol [cytosol] + NAD+ [cytosol] | several | - | HSD17B6 | -
HMR_8711 | 11-cis-retinol => retinol | cytosol | - | - | -
HMR_6643 | retinol => 9-cis-retinol | cytosol | - | RBP2 or RBP1 | -
(reversible) (arm) | 9-cis-retinol + NAD+ => pmet_HMR_6644_REV | cytosol | - | HSD17B6 or RDH5 or RDH16 or RLBP1 or DHRS4 or SDR16C5 or DHRS4L2 or RBP3 or ENSG00000284807 | -
(reversible) (No1) | 0.00098155 prot_O14756 [extracellular] + pmet_HMR_6644_REV [cytosol] => 9-cis-retinal [cytosol] + H+ [cytosol] + NADH [cytosol] | several | - | HSD17B6 | -
HMR_8702 | 9-cis-retinal => retinal | cytosol | - | - | -
(reversible) | retinal => 13-cis-retinal | cytosol | - | - | -
HMR 6672 | 13-cis-retinal => retinal | cytosol | - | - | -
(reversible) | PE-LD pool + retinal => APE + H+ + H2O | cytosol | - | - | -
HMR_6690 | APE + H+ + H2O => PE-LD pool + retinal | cytosol | - | - | -
(reversible) | APE + H+ + retinal => A2PE-H2 + H2O | cytosol | - | - | -
HMR_6691 | A2PE-H2 + H2O => APE + H+ + retinal | cytosol | - | - | -
(reversible) | H2O + NADP+ + retinal => 2 H+ + NADPH + retinoate | cytosol | - | - | -
HMR_8698 | 2 H+ + NADPH + retinoate => H2O + NADP+ + retinal | cytosol | - | - | -
(reversible) | retinal => 9-cis-retinal | cytosol | - | - | -
(arm) | 9-cis-retinal + H+ + NADH => pmet_HMR_6644 | cytosol | - | HSD17B6 or RDH5 or RDH16 or RLBP1 or DHRS4 or SDR16C5 or DHRS4L2 or RBP3 or ENSG00000284807 | -
(No1) | 0.0004067 prot_O14756 [extracellular] + pmet_HMR_6644 [cytosol] => 9-cis-retinol [cytosol] + NAD+ [cytosol] | several | - | HSD17B6 | -
(No2) | 2.2401e-09 prot_Q92781 [extracellular] + pmet_HMR_6644 [cytosol] => 9-cis-retinol [cytosol] + NAD+ [cytosol] | several | - | RDH5 | -
(No3) | 5.4466e-07 prot_O75452 [extracellular] + pmet_HMR_6644 [cytosol] => 9-cis-retinol [cytosol] + NAD+ [cytosol] | several | - | RDH16 | -
(No4) | 0.0004067 prot_P12271 [extracellular] + pmet_HMR_6644 [cytosol] => 9-cis-retinol [cytosol] + NAD+ [cytosol] | several | - | RLBP1 | -
(No5) | 0.0039683 prot_Q9BTZ2 [extracellular] + pmet_HMR_6644 [cytosol] => 9-cis-retinol [cytosol] + NAD+ [cytosol] | several | - | DHRS4 | -
(No6) | 0.013889 prot_Q8N3Y7 [extracellular] + pmet_HMR_6644 [cytosol] => 9-cis-retinol [cytosol] + NAD+ [cytosol] | several | - | SDR16C5 | -
(No7) | 5.4466e-07 prot_Q6PKH6 [extracellular] + pmet_HMR_6644 [cytosol] => 9-cis-retinol [cytosol] + NAD+ [cytosol] | several | - | DHRS4L2 | -
(No8) | 0.0004067 prot_P10745 [extracellular] + pmet_HMR_6644 [cytosol] => 9-cis-retinol [cytosol] + NAD+ [cytosol] | several | - | RBP3 | -
(No1) | 9-cis-retinal [cytosol] + H+ [cytosol] + NADPH [cytosol] + O2 [cytosol] + 2.1786e-05 prot_P05177 [extracellular] => 4-OH-9-cis-retinal [cytosol] + H2O [cytosol] + NADP+ [cytosol] | several | - | CYP1A2 | -
(No1) | 4-OH-9-cis-retinal [cytosol] + NADPH [cytosol] + O2 [cytosol] + 2.1786e-05 prot_P05177 [extracellular] => 4-oxo-9-cis-retinal [cytosol] + H+ [cytosol] + H2O [cytosol] + NADP+ [cytosol] | several | - | CYP1A2 | -
(arm) | H2O + NAD+ + retinal => pmet_HMR_6646 | cytosol | - | ALDH1A2 or ALDH1A1 | -
(No1) | pmet_HMR_6646 [cytosol] + 0.0039683 prot_O94788 [extracellular] => 2 H+ [cytosol] + NADH [cytosol] + retinoate [cytosol] | several | - | ALDH1A2 | -
HMR_8703 | O2 + 2 retinoate => 2 4-oxo-13-cis-retinoate | cytosol | - | - | -
(reversible) | 4-oxo-13-cis-retinoate => 13-cis-oxo-retinoate | cytosol | - | - | -
HMR_8704 | 13-cis-oxo-retinoate => 4-oxo-13-cis-retinoate | cytosol | - | - | -
HMR_8712 | ATP + CoA + retinoate => AMP + PPi + retinoyl-CoA | cytosol | - | - | -
(reversible) | retinoate => 9-cis-retinoate | cytosol | - | - | -
HMR_6659 | 9-cis-retinoate => retinoate | cytosol | - | - | -
(arm) | H+ + NADPH + O2 + retinoate => pmet_HMR_6657 | cytosol | - | CYP3A43 or CYP2D6 or CYP3A5 or CYP2C18 or CYP2E1 or CYP2J2 or CYP19A1 or CYP1B1 or CYP2C9 or CYP2C8 or CYP1A1 or CYP1A2 or CYP4B1 or CYP2U1 or CYP3A4 or CYP3A7 or CYP2C19 or CYP2S1 or CYP4F11 or CYP4Z1 or CYP4F12 or CYP4X1 or CYP4F8 or CYP2B6 or CYP2F1 or CYP2A13 or CYP2A7 or CYP2A6 | -
(No1) | 2.1786e-05 prot_Q9HB55 [extracellular] + pmet_HMR_6657 [cytosol] => 18-hydroxy-all-trans-retinoate [cytosol] + H2O [cytosol] + NADP+ [cytosol] | several | - | CYP3A43 | -
(No2) | 2.1786e-05 prot_P10635 [extracellular] + pmet_HMR_6657 [cytosol] => 18-hydroxy-all-trans-retinoate [cytosol] + H2O [cytosol] + NADP+ [cytosol] | several | - | CYP2D6 | -
(No3) | 2.1786e-05 prot_P20815 [extracellular] + pmet_HMR_6657 [cytosol] => 18-hydroxy-all-trans-retinoate [cytosol] + H2O [cytosol] + NADP+ [cytosol] | several | - | CYP3A5 | -
(No4) | 2.1786e-05 prot_P33260 [extracellular] + pmet_HMR_6657 [cytosol] => 18-hydroxy-all-trans-retinoate [cytosol] + H2O [cytosol] + NADP+ [cytosol] | several | - | CYP2C18 | -
(No5) | 1.177e-05 prot_P05181 [extracellular] + pmet_HMR_6657 [cytosol] => 18-hydroxy-all-trans-retinoate [cytosol] + H2O [cytosol] + NADP+ [cytosol] | several | - | CYP2E1 | -
(No6) | 2.1786e-05 prot_P51589 [extracellular] + pmet_HMR_6657 [cytosol] => 18-hydroxy-all-trans-retinoate [cytosol] + H2O [cytosol] + NADP+ [cytosol] | several | - | CYP2J2 | -
(No7) | 5.3163e-06 prot_P11511 [extracellular] + pmet_HMR_6657 [cytosol] => 18-hydroxy-all-trans-retinoate [cytosol] + H2O [cytosol] + NADP+ [cytosol] | several | - | CYP19A1 | -
(No8) | 2.1786e-05 prot_Q16678 [extracellular] + pmet_HMR_6657 [cytosol] => 18-hydroxy-all-trans-retinoate [cytosol] + H2O [cytosol] + NADP+ [cytosol] | several | - | CYP1B1 | -
(No9) | 1.177e-05 prot_P11712 [extracellular] + pmet_HMR_6657 [cytosol] => 18-hydroxy-all-trans-retinoate [cytosol] + H2O [cytosol] + NADP+ [cytosol] | several | - | CYP2C9 | -
(No10) | 2.1786e-05 prot_P10632 [extracellular] + pmet_HMR_6657 [cytosol] => 18-hydroxy-all-trans-retinoate [cytosol] + H2O [cytosol] + NADP+ [cytosol] | several | - | CYP2C8 | -
(No11) | 2.1786e-05 prot_P04798 [extracellular] + pmet_HMR_6657 [cytosol] => 18-hydroxy-all-trans-retinoate [cytosol] + H2O [cytosol] + NADP+ [cytosol] | several | - | CYP1A1 | -
(No12) | 2.1786e-05 prot_P05177 [extracellular] + pmet_HMR_6657 [cytosol] => 18-hydroxy-all-trans-retinoate [cytosol] + H2O [cytosol] + NADP+ [cytosol] | several | - | CYP1A2 | -
(No13) | 2.1786e-05 prot_P13584 [extracellular] + pmet_HMR_6657 [cytosol] => 18-hydroxy-all-trans-retinoate [cytosol] + H2O [cytosol] + NADP+ [cytosol] | several | - | CYP4B1 | -
(No14) | 2.1786e-05 prot_Q7Z449 [extracellular] + pmet_HMR_6657 [cytosol] => 18-hydroxy-all-trans-retinoate [cytosol] + H2O [cytosol] + NADP+ [cytosol] | several | - | CYP2U1 | -
(No15) | 2.1786e-05 prot_P08684 [extracellular] + pmet_HMR_6657 [cytosol] => 18-hydroxy-all-trans-retinoate [cytosol] + H2O [cytosol] + NADP+ [cytosol] | several | - | CYP3A4 | -
(No16) | 2.1786e-05 prot_P24462 [extracellular] + pmet_HMR_6657 [cytosol] => 18-hydroxy-all-trans-retinoate [cytosol] + H2O [cytosol] + NADP+ [cytosol] | several | - | CYP3A7 | -
(No17) | 1.177e-05 prot_P33261 [extracellular] + pmet_HMR_6657 [cytosol] => 18-hydroxy-all-trans-retinoate [cytosol] + H2O [cytosol] + NADP+ [cytosol] | several | - | CYP2C19 | -
(No18) | 2.1786e-05 prot_Q96SQ9 [extracellular] + pmet_HMR_6657 [cytosol] => 18-hydroxy-all-trans-retinoate [cytosol] + H2O [cytosol] + NADP+ [cytosol] | several | - | CYP2S1 | -
(No19) | 0.0006065 prot_Q9HBI6 [extracellular] + pmet_HMR_6657 [cytosol] => 18-hydroxy-all-trans-retinoate [cytosol] + H2O [cytosol] + NADP+ [cytosol] | several | - | CYP4F11 | -
(No20) | 2.1786e-05 prot_Q86W10 [extracellular] + pmet_HMR_6657 [cytosol] => 18-hydroxy-all-trans-retinoate [cytosol] + H2O [cytosol] + NADP+ [cytosol] | several | - | CYP4Z1 | -
(No21) | 2.1786e-05 prot_Q9HCS2 [extracellular] + pmet_HMR_6657 [cytosol] => 18-hydroxy-all-trans-retinoate [cytosol] + H2O [cytosol] + NADP+ [cytosol] | several | - | CYP4F12 | -
(No22) | 2.1786e-05 prot_Q8N118 [extracellular] + pmet_HMR_6657 [cytosol] => 18-hydroxy-all-trans-retinoate [cytosol] + H2O [cytosol] + NADP+ [cytosol] | several | - | CYP4X1 | -
(No23) | 2.1786e-05 prot_P98187 [extracellular] + pmet_HMR_6657 [cytosol] => 18-hydroxy-all-trans-retinoate [cytosol] + H2O [cytosol] + NADP+ [cytosol] | several | - | CYP4F8 | -
(No24) | 1.177e-05 prot_P20813 [extracellular] + pmet_HMR_6657 [cytosol] => 18-hydroxy-all-trans-retinoate [cytosol] + H2O [cytosol] + NADP+ [cytosol] | several | - | CYP2B6 | -
(No25) | 2.1786e-05 prot_P24903 [extracellular] + pmet_HMR_6657 [cytosol] => 18-hydroxy-all-trans-retinoate [cytosol] + H2O [cytosol] + NADP+ [cytosol] | several | - | CYP2F1 | -
(No26) | 2.1786e-05 prot_Q16696 [extracellular] + pmet_HMR_6657 [cytosol] => 18-hydroxy-all-trans-retinoate [cytosol] + H2O [cytosol] + NADP+ [cytosol] | several | - | CYP2A13 | -
(No27) | 2.1786e-05 prot_P20853 [extracellular] + pmet_HMR_6657 [cytosol] => 18-hydroxy-all-trans-retinoate [cytosol] + H2O [cytosol] + NADP+ [cytosol] | several | - | CYP2A7 | -
(No28) | 1.177e-05 prot_P11509 [extracellular] + pmet_HMR_6657 [cytosol] => 18-hydroxy-all-trans-retinoate [cytosol] + H2O [cytosol] + NADP+ [cytosol] | several | - | CYP2A6 | -
(No1) | H+ [cytosol] + NADPH [cytosol] + O2 [cytosol] + retinoate [cytosol] + 1.177e-05 prot_O43174 [extracellular] => 4-hydroxy-all-trans-retinoate [cytosol] + H2O [cytosol] + NADP+ [cytosol] | several | - | CYP26A1 | -
(No1) | 4-hydroxy-all-trans-retinoate [cytosol] + NADPH [cytosol] + O2 [cytosol] + 1.177e-05 prot_Q9NR63 [extracellular] => 4-oxo-all-trans-retinoate [cytosol] + H+ [cytosol] + H2O [cytosol] + NADP+ [cytosol] | several | - | CYP26B1 | -
(arm) | 4-hydroxy-all-trans-retinoate + UDP-glucuronate => pmet_HMR_6704 | cytosol | - | UGT2B10 or UGT2A3 or UGT2B28 or UGT3A1 or UGT2B4 or UGT1A6 or UGT3A2 or UGT2B7 or UGT2A1 or UGT2B15 or UGT2B17 or UGT2B11 or UGT1A5 or UGT1A9 or UGT1A1 or ENSG00000242366 or UGT1A10 or UGT1A3 or UGT1A7 or UGT1A4 or ENSG00000275190 or ENSG00000277132 or ENSG00000278216 | -
(No1) | 1.9399e-07 prot_P36537 [extracellular] + pmet_HMR_6704 [cytosol] => H+ [cytosol] + rac-4-hydroxy-4-O-(beta-D-glucuronide)-all-trans-retinoate [cytosol] + UDP [cytosol] | several | - | UGT2B10 | -
(No2) | 1.9399e-07 prot_Q6UWM9 [extracellular] + pmet_HMR_6704 [cytosol] => H+ [cytosol] + rac-4-hydroxy-4-O-(beta-D-glucuronide)-all-trans-retinoate [cytosol] + UDP [cytosol] | several | - | UGT2A3 | -
(No3) | 1.9399e-07 prot_Q9BY64 [extracellular] + pmet_HMR_6704 [cytosol] => H+ [cytosol] + rac-4-hydroxy-4-O-(beta-D-glucuronide)-all-trans-retinoate [cytosol] + UDP [cytosol] | several | - | UGT2B28 | -
(No4) | 1.9399e-07 prot_Q6NUS8 [extracellular] + pmet_HMR_6704 [cytosol] => H+ [cytosol] + rac-4-hydroxy-4-O-(beta-D-glucuronide)-all-trans-retinoate [cytosol] + UDP [cytosol] | several | - | UGT3A1 | -
(No5) | 1.9399e-07 prot_P06133 [extracellular] + pmet_HMR_6704 [cytosol] => H+ [cytosol] + rac-4-hydroxy-4-O-(beta-D-glucuronide)-all-trans-retinoate [cytosol] + UDP [cytosol] | several | - | UGT2B4 | -
(No6) | 1.9399e-07 prot_P19224 [extracellular] + pmet_HMR_6704 [cytosol] => H+ [cytosol] + rac-4-hydroxy-4-O-(beta-D-glucuronide)-all-trans-retinoate [cytosol] + UDP [cytosol] | several | - | UGT1A6 | -
(No7) | 1.9399e-07 prot_Q3SY77 [extracellular] + pmet_HMR_6704 [cytosol] => H+ [cytosol] + rac-4-hydroxy-4-O-(beta-D-glucuronide)-all-trans-retinoate [cytosol] + UDP [cytosol] | several | - | UGT3A2 | -
(No8) | 1.9399e-07 prot_P16662 [extracellular] + pmet_HMR_6704 [cytosol] => H+ [cytosol] + rac-4-hydroxy-4-O-(beta-D-glucuronide)-all-trans-retinoate [cytosol] + UDP [cytosol] | several | - | UGT2B7 | -
(No9) | 1.9399e-07 prot_Q9Y4X1 [extracellular] + pmet_HMR_6704 [cytosol] => H+ [cytosol] + rac-4-hydroxy-4-O-(beta-D-glucuronide)-all-trans-retinoate [cytosol] + UDP [cytosol] | several | - | UGT2A1 | -
(No10) | 1.9399e-07 prot_P54855 [extracellular] + pmet_HMR_6704 [cytosol] => H+ [cytosol] + rac-4-hydroxy-4-O-(beta-D-glucuronide)-all-trans-retinoate [cytosol] + UDP [cytosol] | several | - | UGT2B15 | -
(No11) | 1.9399e-07 prot_O75795 [extracellular] + pmet_HMR_6704 [cytosol] => H+ [cytosol] + rac-4-hydroxy-4-O-(beta-D-glucuronide)-all-trans-retinoate [cytosol] + UDP [cytosol] | several | - | UGT2B17 | -
(No12) | 1.9399e-07 prot_O75310 [extracellular] + pmet_HMR_6704 [cytosol] => H+ [cytosol] + rac-4-hydroxy-4-O-(beta-D-glucuronide)-all-trans-retinoate [cytosol] + UDP [cytosol] | several | - | UGT2B11 | -
(No13) | 1.9399e-07 prot_P35504 [extracellular] + pmet_HMR_6704 [cytosol] => H+ [cytosol] + rac-4-hydroxy-4-O-(beta-D-glucuronide)-all-trans-retinoate [cytosol] + UDP [cytosol] | several | - | UGT1A5 | -
(No14) | 1.9399e-07 prot_O60656 [extracellular] + pmet_HMR_6704 [cytosol] => H+ [cytosol] + rac-4-hydroxy-4-O-(beta-D-glucuronide)-all-trans-retinoate [cytosol] + UDP [cytosol] | several | - | UGT1A9 | -
(No15) | 1.9399e-07 prot_P22309 [extracellular] + pmet_HMR_6704 [cytosol] => H+ [cytosol] + rac-4-hydroxy-4-O-(beta-D-glucuronide)-all-trans-retinoate [cytosol] + UDP [cytosol] | several | - | UGT1A1 | -
(No16) | 1.9399e-07 prot_Q9HAW9 [extracellular] + pmet_HMR_6704 [cytosol] => H+ [cytosol] + rac-4-hydroxy-4-O-(beta-D-glucuronide)-all-trans-retinoate [cytosol] + UDP [cytosol] | several | - | ENSG00000242366 | -
(No17) | 1.9399e-07 prot_Q9HAW8 [extracellular] + pmet_HMR_6704 [cytosol] => H+ [cytosol] + rac-4-hydroxy-4-O-(beta-D-glucuronide)-all-trans-retinoate [cytosol] + UDP [cytosol] | several | - | UGT1A10 | -
(No18) | 1.9399e-07 prot_P35503 [extracellular] + pmet_HMR_6704 [cytosol] => H+ [cytosol] + rac-4-hydroxy-4-O-(beta-D-glucuronide)-all-trans-retinoate [cytosol] + UDP [cytosol] | several | - | UGT1A3 | -
(No19) | 1.9399e-07 prot_Q9HAW7 [extracellular] + pmet_HMR_6704 [cytosol] => H+ [cytosol] + rac-4-hydroxy-4-O-(beta-D-glucuronide)-all-trans-retinoate [cytosol] + UDP [cytosol] | several | - | UGT1A7 | -
(No20) | 1.9399e-07 prot_P22310 [extracellular] + pmet_HMR_6704 [cytosol] => H+ [cytosol] + rac-4-hydroxy-4-O-(beta-D-glucuronide)-all-trans-retinoate [cytosol] + UDP [cytosol] | several | - | UGT1A4 | -
(arm) | H+ + NADPH + O2 + retinoate => pmet_HMR_8700 | cytosol | - | CYP2J2 or CYP2C9 or CYP2C8 | -
(No1) | 2.1786e-05 prot_P51589 [extracellular] + pmet_HMR_8700 [cytosol] => 4-hydroxyretinoic acid [cytosol] + H2O [cytosol] + NADP+ [cytosol] | several | - | CYP2J2 | -
(No2) | 1.177e-05 prot_P11712 [extracellular] + pmet_HMR_8700 [cytosol] => 4-hydroxyretinoic acid [cytosol] + H2O [cytosol] + NADP+ [cytosol] | several | - | CYP2C9 | -
(No3) | 2.1786e-05 prot_P10632 [extracellular] + pmet_HMR_8700 [cytosol] => 4-hydroxyretinoic acid [cytosol] + H2O [cytosol] + NADP+ [cytosol] | several | - | CYP2C8 | -
(reversible) (No1) | retinoate [cytosol] + 2.8935e-08 prot_P09488 [extracellular] => 13-cis-retinoate [cytosol] | several | - | GSTM1 | -
HMR_8706 | 2 13-cis-retinoate + O2 => 2 13-cis-oxo-retinoate | cytosol | - | - | -
(reversible) | 13-cis-retinoate + 2 H+ + NADPH => 13-cis-retinal + H2O + NADP+ | cytosol | - | - | -
HMR_8699 | 13-cis-retinal + H2O + NADP+ => 13-cis-retinoate + 2 H+ + NADPH | cytosol | - | - | -
(No1) | 13-cis-retinoate [cytosol] + 2.8935e-08 prot_P09488 [extracellular] => retinoate [cytosol] | several | - | GSTM1 | -
(arm) | 13-cis-retinoate + UDP-glucuronate => pmet_HMR_6679 | cytosol | - | UGT2B10 or UGT2A3 or UGT2B28 or UGT3A1 or UGT2B4 or UGT1A6 or UGT3A2 or UGT2B7 or UGT2A1 or UGT2B15 or UGT2B17 or UGT2B11 or UGT1A5 or UGT1A9 or UGT1A1 or ENSG00000242366 or UGT1A10 or UGT1A3 or UGT1A7 or UGT1A4 | -
(No1) | 1.9399e-07 prot_P36537 [extracellular] + pmet_HMR_6679 [cytosol] => 13-cis-retinoyl-glucuronide [cytosol] + UDP [cytosol] | several | - | UGT2B10 | -
(No2) | 1.9399e-07 prot_Q6UWM9 [extracellular] + pmet_HMR_6679 [cytosol] => 13-cis-retinoyl-glucuronide [cytosol] + UDP [cytosol] | several | - | UGT2A3 | -
(No3) | 1.9399e-07 prot_Q9BY64 [extracellular] + pmet_HMR_6679 [cytosol] => 13-cis-retinoyl-glucuronide [cytosol] + UDP [cytosol] | several | - | UGT2B28 | -
(No4) | 1.9399e-07 prot_Q6NUS8 [extracellular] + pmet_HMR_6679 [cytosol] => 13-cis-retinoyl-glucuronide [cytosol] + UDP [cytosol] | several | - | UGT3A1 | -
(No5) | 1.9399e-07 prot_P06133 [extracellular] + pmet_HMR_6679 [cytosol] => 13-cis-retinoyl-glucuronide [cytosol] + UDP [cytosol] | several | - | UGT2B4 | -
(No6) | 1.9399e-07 prot_P19224 [extracellular] + pmet_HMR_6679 [cytosol] => 13-cis-retinoyl-glucuronide [cytosol] + UDP [cytosol] | several | - | UGT1A6 | -
(No7) | 1.9399e-07 prot_Q3SY77 [extracellular] + pmet_HMR_6679 [cytosol] => 13-cis-retinoyl-glucuronide [cytosol] + UDP [cytosol] | several | - | UGT3A2 | -
(No8) | 1.9399e-07 prot_P16662 [extracellular] + pmet_HMR_6679 [cytosol] => 13-cis-retinoyl-glucuronide [cytosol] + UDP [cytosol] | several | - | UGT2B7 | -
(No9) | 1.9399e-07 prot_Q9Y4X1 [extracellular] + pmet_HMR_6679 [cytosol] => 13-cis-retinoyl-glucuronide [cytosol] + UDP [cytosol] | several | - | UGT2A1 | -
(No10) | 1.9399e-07 prot_P54855 [extracellular] + pmet_HMR_6679 [cytosol] => 13-cis-retinoyl-glucuronide [cytosol] + UDP [cytosol] | several | - | UGT2B15 | -
(No11) | 1.9399e-07 prot_O75795 [extracellular] + pmet_HMR_6679 [cytosol] => 13-cis-retinoyl-glucuronide [cytosol] + UDP [cytosol] | several | - | UGT2B17 | -
(No12) | 1.9399e-07 prot_O75310 [extracellular] + pmet_HMR_6679 [cytosol] => 13-cis-retinoyl-glucuronide [cytosol] + UDP [cytosol] | several | - | UGT2B11 | -
(No13) | 1.9399e-07 prot_P35504 [extracellular] + pmet_HMR_6679 [cytosol] => 13-cis-retinoyl-glucuronide [cytosol] + UDP [cytosol] | several | - | UGT1A5 | -
(No14) | 1.9399e-07 prot_O60656 [extracellular] + pmet_HMR_6679 [cytosol] => 13-cis-retinoyl-glucuronide [cytosol] + UDP [cytosol] | several | - | UGT1A9 | -
(No15) | 1.9399e-07 prot_P22309 [extracellular] + pmet_HMR_6679 [cytosol] => 13-cis-retinoyl-glucuronide [cytosol] + UDP [cytosol] | several | - | UGT1A1 | -
(No16) | 1.9399e-07 prot_Q9HAW9 [extracellular] + pmet_HMR_6679 [cytosol] => 13-cis-retinoyl-glucuronide [cytosol] + UDP [cytosol] | several | - | ENSG00000242366 | -
(No17) | 1.9399e-07 prot_Q9HAW8 [extracellular] + pmet_HMR_6679 [cytosol] => 13-cis-retinoyl-glucuronide [cytosol] + UDP [cytosol] | several | - | UGT1A10 | -
(No18) | 1.9399e-07 prot_P35503 [extracellular] + pmet_HMR_6679 [cytosol] => 13-cis-retinoyl-glucuronide [cytosol] + UDP [cytosol] | several | - | UGT1A3 | -
(No19) | 1.9399e-07 prot_Q9HAW7 [extracellular] + pmet_HMR_6679 [cytosol] => 13-cis-retinoyl-glucuronide [cytosol] + UDP [cytosol] | several | - | UGT1A7 | -
(No20) | 1.9399e-07 prot_P22310 [extracellular] + pmet_HMR_6679 [cytosol] => 13-cis-retinoyl-glucuronide [cytosol] + UDP [cytosol] | several | - | UGT1A4 | -
(No1) | 13-cis-retinoate [cytosol] + H+ [cytosol] + NADPH [cytosol] + O2 [cytosol] + 1.177e-05 prot_Q9NR63 [extracellular] => 4-oxo-13-cis-retinoate [cytosol] + H2O [cytosol] + NADP+ [cytosol] | several | - | CYP26B1 | -
(No1) | 13-cis-retinoate [cytosol] + H+ [cytosol] + NADPH [cytosol] + O2 [cytosol] + 1.177e-05 prot_Q9NR63 [extracellular] => 5,6-epoxy-13-cis-retinoate [cytosol] + H2O [cytosol] + NADP+ [cytosol] | several | - | CYP26B1 | -
(arm) | 5,6-epoxy-13-cis-retinoate + UDP-glucuronate => pmet_HMR_6685 | cytosol | - | UGT2B10 or UGT2A3 or UGT2B28 or UGT3A1 or UGT2B4 or UGT1A6 or UGT3A2 or UGT2B7 or UGT2A1 or UGT2B15 or UGT2B17 or UGT2B11 or UGT1A5 or UGT1A9 or UGT1A1 or ENSG00000242366 or UGT1A10 or UGT1A3 or UGT1A7 or UGT1A4 | -
(No1) | 1.9399e-07 prot_P36537 [extracellular] + pmet_HMR_6685 [cytosol] => rac-5,6-epoxy-retinoyl-beta-D-glucuronide [cytosol] + UDP [cytosol] | several | - | UGT2B10 | -
(No2) | 1.9399e-07 prot_Q6UWM9 [extracellular] + pmet_HMR_6685 [cytosol] => rac-5,6-epoxy-retinoyl-beta-D-glucuronide [cytosol] + UDP [cytosol] | several | - | UGT2A3 | -
(No3) | 1.9399e-07 prot_Q9BY64 [extracellular] + pmet_HMR_6685 [cytosol] => rac-5,6-epoxy-retinoyl-beta-D-glucuronide [cytosol] + UDP [cytosol] | several | - | UGT2B28 | -
(No4) | 1.9399e-07 prot_Q6NUS8 [extracellular] + pmet_HMR_6685 [cytosol] => rac-5,6-epoxy-retinoyl-beta-D-glucuronide [cytosol] + UDP [cytosol] | several | - | UGT3A1 | -
(No5) | 1.9399e-07 prot_P06133 [extracellular] + pmet_HMR_6685 [cytosol] => rac-5,6-epoxy-retinoyl-beta-D-glucuronide [cytosol] + UDP [cytosol] | several | - | UGT2B4 | -
(No6) | 1.9399e-07 prot_P19224 [extracellular] + pmet_HMR_6685 [cytosol] => rac-5,6-epoxy-retinoyl-beta-D-glucuronide [cytosol] + UDP [cytosol] | several | - | UGT1A6 | -
(No7) | 1.9399e-07 prot_Q3SY77 [extracellular] + pmet_HMR_6685 [cytosol] => rac-5,6-epoxy-retinoyl-beta-D-glucuronide [cytosol] + UDP [cytosol] | several | - | UGT3A2 | -
(No8) | 1.9399e-07 prot_P16662 [extracellular] + pmet_HMR_6685 [cytosol] => rac-5,6-epoxy-retinoyl-beta-D-glucuronide [cytosol] + UDP [cytosol] | several | - | UGT2B7 | -
(No9) | 1.9399e-07 prot_Q9Y4X1 [extracellular] + pmet_HMR_6685 [cytosol] => rac-5,6-epoxy-retinoyl-beta-D-glucuronide [cytosol] + UDP [cytosol] | several | - | UGT2A1 | -
(No10) | 1.9399e-07 prot_P54855 [extracellular] + pmet_HMR_6685 [cytosol] => rac-5,6-epoxy-retinoyl-beta-D-glucuronide [cytosol] + UDP [cytosol] | several | - | UGT2B15 | -
(No11) | 1.9399e-07 prot_O75795 [extracellular] + pmet_HMR_6685 [cytosol] => rac-5,6-epoxy-retinoyl-beta-D-glucuronide [cytosol] + UDP [cytosol] | several | - | UGT2B17 | -
(No12) | 1.9399e-07 prot_O75310 [extracellular] + pmet_HMR_6685 [cytosol] => rac-5,6-epoxy-retinoyl-beta-D-glucuronide [cytosol] + UDP [cytosol] | several | - | UGT2B11 | -
(No13) | 1.9399e-07 prot_P35504 [extracellular] + pmet_HMR_6685 [cytosol] => rac-5,6-epoxy-retinoyl-beta-D-glucuronide [cytosol] + UDP [cytosol] | several | - | UGT1A5 | -
(No14) | 1.9399e-07 prot_O60656 [extracellular] + pmet_HMR_6685 [cytosol] => rac-5,6-epoxy-retinoyl-beta-D-glucuronide [cytosol] + UDP [cytosol] | several | - | UGT1A9 | -
(No15) | 1.9399e-07 prot_P22309 [extracellular] + pmet_HMR_6685 [cytosol] => rac-5,6-epoxy-retinoyl-beta-D-glucuronide [cytosol] + UDP [cytosol] | several | - | UGT1A1 | -
(No16) | 1.9399e-07 prot_Q9HAW9 [extracellular] + pmet_HMR_6685 [cytosol] => rac-5,6-epoxy-retinoyl-beta-D-glucuronide [cytosol] + UDP [cytosol] | several | - | ENSG00000242366 | -
(No17) | 1.9399e-07 prot_Q9HAW8 [extracellular] + pmet_HMR_6685 [cytosol] => rac-5,6-epoxy-retinoyl-beta-D-glucuronide [cytosol] + UDP [cytosol] | several | - | UGT1A10 | -
(No18) | 1.9399e-07 prot_P35503 [extracellular] + pmet_HMR_6685 [cytosol] => rac-5,6-epoxy-retinoyl-beta-D-glucuronide [cytosol] + UDP [cytosol] | several | - | UGT1A3 | -
(No19) | 1.9399e-07 prot_Q9HAW7 [extracellular] + pmet_HMR_6685 [cytosol] => rac-5,6-epoxy-retinoyl-beta-D-glucuronide [cytosol] + UDP [cytosol] | several | - | UGT1A7 | -
(No20) | 1.9399e-07 prot_P22310 [extracellular] + pmet_HMR_6685 [cytosol] => rac-5,6-epoxy-retinoyl-beta-D-glucuronide [cytosol] + UDP [cytosol] | several | - | UGT1A4 | -
(No1) | 13-cis-retinoate [cytosol] + H+ [cytosol] + NADPH [cytosol] + O2 [cytosol] + 1.177e-05 prot_Q9NR63 [extracellular] => 5,8-epoxy-13-cis-retinoate [cytosol] + H2O [cytosol] + NADP+ [cytosol] | several | - | CYP26B1 | -
(reversible) (arm) | 13-cis-retinoate + 2 H+ + NADH => pmet_HMR_6675_REV | cytosol | - | ALDH1A2 or ALDH1A1 | -
(reversible) (No1) | 0.0039683 prot_O94788 [extracellular] + pmet_HMR_6675_REV [cytosol] => 13-cis-retinal [cytosol] + H2O [cytosol] + NAD+ [cytosol] | several | - | ALDH1A2 | -
(arm) | 13-cis-retinal + H2O + NAD+ => pmet_HMR_6675 | cytosol | - | ALDH1A2 or ALDH1A1 | -
(No1) | 8.4175e-05 prot_O94788 [extracellular] + pmet_HMR_6675 [cytosol] => 13-cis-retinoate [cytosol] + 2 H+ [cytosol] + NADH [cytosol] | several | - | ALDH1A2 | -
(No2) | 8.4175e-05 prot_P00352 [extracellular] + pmet_HMR_6675 [cytosol] => 13-cis-retinoate [cytosol] + 2 H+ [cytosol] + NADH [cytosol] | several | - | ALDH1A1 | -
(No1) | 13-cis-retinal [cytosol] + H+ [cytosol] + NADPH [cytosol] + O2 [cytosol] + 1.177e-05 prot_O43174 [extracellular] => 4-OH-13-cis-retinal [cytosol] + H2O [cytosol] + NADP+ [cytosol] | several | - | CYP26A1 | -
(No1) | 13-cis-retinal [cytosol] + H+ [cytosol] + NADH [cytosol] + 2.2401e-09 prot_Q92781 [extracellular] => 13-cis-retinol [cytosol] + NAD+ [cytosol] | several | - | RDH5 | -
(reversible) (No1) | 13-cis-retinol [cytosol] + NAD+ [cytosol] + 2.2401e-09 prot_Q92781 [extracellular] => 13-cis-retinal [cytosol] + H+ [cytosol] + NADH [cytosol] | several | - | RDH5 | -
(reversible) (No2) | 0.0039683 prot_P00352 [extracellular] + pmet_HMR_6675_REV [cytosol] => 13-cis-retinal [cytosol] + H2O [cytosol] + NAD+ [cytosol] | several | - | ALDH1A1 | -
(reversible) | 9-cis-retinoate => 9,13-cis-retinoate | cytosol | 5.-.-.- | - | -
HMR_6663 | 9,13-cis-retinoate => 9-cis-retinoate | cytosol | 5.-.-.- | - | -
(No1) | 9-cis-retinoate [cytosol] + NADPH [cytosol] + O2 [cytosol] + 1.177e-05 prot_Q9NR63 [extracellular] => 4-oxo-9-cis-retinoate [cytosol] + H+ [cytosol] + H2O [cytosol] + NADP+ [cytosol] | several | - | CYP26B1 | -
(arm) | 4-oxo-9-cis-retinoate + UDP-glucuronate => pmet_HMR_6668 | cytosol | - | UGT2B10 or UGT2A3 or UGT2B28 or UGT3A1 or UGT2B4 or UGT1A6 or UGT3A2 or UGT2B7 or UGT2A1 or UGT2B15 or UGT2B17 or UGT2B11 or UGT1A5 or UGT1A9 or UGT1A1 or ENSG00000242366 or UGT1A10 or UGT1A3 or UGT1A7 or UGT1A4 | -
(No1) | 1.9399e-07 prot_P36537 [extracellular] + pmet_HMR_6668 [cytosol] => 4-oxo-9-cis-retinoyl-beta-glucuronide [cytosol] + UDP [cytosol] | several | - | UGT2B10 | -
(reversible) (arm) | 4-oxo-9-cis-retinoyl-beta-glucuronide + UDP => pmet_HMR_6668_REV | cytosol | - | UGT2B10 or UGT2A3 or UGT2B28 or UGT3A1 or UGT2B4 or UGT1A6 or UGT3A2 or UGT2B7 or UGT2A1 or UGT2B15 or UGT2B17 or UGT2B11 or UGT1A5 or UGT1A9 or UGT1A1 or ENSG00000242366 or UGT1A10 or UGT1A3 or UGT1A7 or UGT1A4 | -
(reversible) (No1) | 1.9399e-07 prot_P36537 [extracellular] + pmet_HMR_6668_REV [cytosol] => 4-oxo-9-cis-retinoate [cytosol] + UDP-glucuronate [cytosol] | several | - | UGT2B10 | -
(arm) | 4-oxo-9-cis-retinoate + H+ + NADPH => pmet_HMR_6670 | cytosol | - | HSD17B14 or HSD3B7 or DHRS2 or HTATIP2 or ENSG00000112474 or RDH10 or MDH1B or RDH12 or CBR4 or CTBP1 or RDH13 or BDH2 or HSD11B1L or SDR9C7 or SDR16C5 or HSD11B2 or SDR42E2 or SDR42E1 or WWOX or AKR1C1 or ADH5 or AKR1B10 or HSD17B11 or AKR1C4 or HSD17B8 or ENSG00000225312 or AKR1B15 or ENSG00000228357 or ENSG00000228712 or ENSG00000232357 or RDH14 | -
(No1) | 1.5518e-06 prot_Q9BPX1 [extracellular] + pmet_HMR_6670 [cytosol] => 9-cis-4-oxo-13,14-dihydro-retinoate [cytosol] + NADP+ [cytosol] | several | - | HSD17B14 | -
(reversible) (arm) | 9-cis-4-oxo-13,14-dihydro-retinoate + NADP+ => pmet_HMR_6670_REV | cytosol | - | HSD17B14 or HSD3B7 or DHRS2 or HTATIP2 or ENSG00000112474 or RDH10 or MDH1B or RDH12 or CBR4 or CTBP1 or RDH13 or BDH2 or HSD11B1L or SDR9C7 or SDR16C5 or HSD11B2 or SDR42E2 or SDR42E1 or WWOX or AKR1C1 or ADH5 or AKR1B10 or HSD17B11 or AKR1C4 or HSD17B8 or ENSG00000225312 or AKR1B15 or ENSG00000228357 or ENSG00000228712 or ENSG00000232357 or RDH14 | -
(reversible) (No1) | 1.1067e-06 prot_Q9BPX1 [extracellular] + pmet_HMR_6670_REV [cytosol] => 4-oxo-9-cis-retinoate [cytosol] + H+ [cytosol] + NADPH [cytosol] | several | - | HSD17B14 | -
(reversible) (No2) | 0.0015753 prot_Q9H2F3 [extracellular] + pmet_HMR_6670_REV [cytosol] => 4-oxo-9-cis-retinoate [cytosol] + H+ [cytosol] + NADPH [cytosol] | several | - | HSD3B7 | -
(reversible) (No3) | 1.1067e-06 prot_Q13268 [extracellular] + pmet_HMR_6670_REV [cytosol] => 4-oxo-9-cis-retinoate [cytosol] + H+ [cytosol] + NADPH [cytosol] | several | - | DHRS2 | -
(reversible) (No4) | 1.1067e-06 prot_Q9BUP3 [extracellular] + pmet_HMR_6670_REV [cytosol] => 4-oxo-9-cis-retinoate [cytosol] + H+ [cytosol] + NADPH [cytosol] | several | - | HTATIP2 | -
(reversible) (No5) | 4.7893e-05 prot_Q92506 [extracellular] + pmet_HMR_6670_REV [cytosol] => 4-oxo-9-cis-retinoate [cytosol] + H+ [cytosol] + NADPH [cytosol] | several | - | ENSG00000112474 | -
(reversible) (No6) | 0.15432 prot_Q8IZV5 [extracellular] + pmet_HMR_6670_REV [cytosol] => 4-oxo-9-cis-retinoate [cytosol] + H+ [cytosol] + NADPH [cytosol] | several | - | RDH10 | -
(reversible) (No7) | 1.1067e-06 prot_Q5I0G3 [extracellular] + pmet_HMR_6670_REV [cytosol] => 4-oxo-9-cis-retinoate [cytosol] + H+ [cytosol] + NADPH [cytosol] | several | - | MDH1B | -
(reversible) (No8) | 1.1067e-06 prot_Q96NR8 [extracellular] + pmet_HMR_6670_REV [cytosol] => 4-oxo-9-cis-retinoate [cytosol] + H+ [cytosol] + NADPH [cytosol] | several | - | RDH12 | -
(reversible) (No9) | 1.1067e-06 prot_Q8N4T8 [extracellular] + pmet_HMR_6670_REV [cytosol] => 4-oxo-9-cis-retinoate [cytosol] + H+ [cytosol] + NADPH [cytosol] | several | - | CBR4 | -
(reversible) (No10) | 1.1067e-06 prot_Q13363 [extracellular] + pmet_HMR_6670_REV [cytosol] => 4-oxo-9-cis-retinoate [cytosol] + H+ [cytosol] + NADPH [cytosol] | several | - | CTBP1 | -
(reversible) (No11) | 1.1067e-06 prot_Q8NBN7 [extracellular] + pmet_HMR_6670_REV [cytosol] => 4-oxo-9-cis-retinoate [cytosol] + H+ [cytosol] + NADPH [cytosol] | several | - | RDH13 | -
(reversible) (No12) | 0.00054825 prot_Q9BUT1 [extracellular] + pmet_HMR_6670_REV [cytosol] => 4-oxo-9-cis-retinoate [cytosol] + H+ [cytosol] + NADPH [cytosol] | several | - | BDH2 | -
(reversible) (No13) | 1.1067e-06 prot_Q7Z5J1 [extracellular] + pmet_HMR_6670_REV [cytosol] => 4-oxo-9-cis-retinoate [cytosol] + H+ [cytosol] + NADPH [cytosol] | several | - | HSD11B1L | -
(reversible) (No14) | 1.1067e-06 prot_Q8NEX9 [extracellular] + pmet_HMR_6670_REV [cytosol] => 4-oxo-9-cis-retinoate [cytosol] + H+ [cytosol] + NADPH [cytosol] | several | - | SDR9C7 | -

Subsystem: Retinol metabolism